One subsystem of SRR9274662.asm1 (Gibbons-Lab/2021_microbiome_course_data), a genome-scale metabolic model of an organism or community that the file does not name: 16 reactions and 26 genes.
The model file names no subsystems; reactions are grouped by the subsystem or pathway that their identifiers have in BiGG, VMH, KEGG or MetaCyc, so a group may be only a fragment of its pathway.

1. 3-sulfino-alanine transaminase (irreversible), EC 2.6.1.1
   3-Sulfino-L-alanine + 2-Oxoglutarate + H+ <-> 3-Sulfinopyruvate + L-Glutamate  (cytosol)
   Genes: k141_92_24 or k141_93_13

2. Alanyl aminopeptidase (cys-gly), EC 3.4.11.1, 3.4.11.2, 3.4.11.23, 3.4.13.-, 3.4.13.18
   Cys Gly + H2O -> L-Cysteine + Glycine  (cytosol)
   Genes: k141_105_156 or k141_23_67 or k141_80_22 or (k141_3_51 and k141_90_167)

3. Cysteine Desulfhydrase, EC 4.4.1.1, 4.4.1.28, 4.4.1.8
   L-Cysteine + H2O -> Hydrogen sulfide + Ammonium + Pyruvate  (cytosol)
   Genes: k141_105_176 or k141_23_9 or k141_32_85 or k141_63_57 or k141_90_133

4. Cysteine synthase, EC 2.5.1.47, 2.5.1.65
   O-Acetyl-L-serine + Hydrogen sulfide -> Acetate + L-Cysteine + H+  (cytosol)
   Genes: k141_106_33 or k141_23_199 or k141_23_9

5. Cysteine transaminase, EC 2.6.1.1, 2.6.1.3
   2-Oxoglutarate + L-Cysteine -> L-Glutamate + Mercaptopyruvate  (cytosol)
   Genes: k141_104_35 or k141_92_24 or k141_93_13

6. Cysteine synthase, EC 2.5.1.47, 2.5.1.65
   O-Acetyl-L-serine + Hydrogen sulfide -> Acetate + L-Cysteine + H+  (cytosol)
   Genes: k141_106_33

7. ASPA2
   3-Sulfino-L-alanine + 2-Oxoglutarate + H+ -> 3-Sulfinopyruvate + L-Glutamate  (cytosol)
   Genes: k141_93_13

8. Sulfate adenyltransferase, EC 2.7.7.4
   ATP + GTP + H2O + Sulfate -> Adenosine 5'-phosphosulfate + GDP + Phosphate + Diphosphate  (cytosol)
   Genes: k141_63_151 and k141_63_152

9. Adenylyl-sulfate kinase, EC 2.7.1.25
   Adenosine 5'-phosphosulfate + ATP -> ADP + H+ + 3'-Phosphoadenylyl sulfate  (cytosol)
   Genes: k141_63_150 or k141_63_152 or (k141_63_151 and k141_63_152)

10. Phosphoadenylyl-sulfate reductase (thioredoxin), EC 1.8.4.8
   3'-Phosphoadenylyl sulfate + Reduced thioredoxin -> 2 H+ + Adenosine 3',5'-bisphosphate + Sulfite + Oxidized thioredoxin  (cytosol)
   Genes: k141_101_111 or k141_101_26 or k141_63_70

11. 3',5'-bisphosphate nucleotidase, EC 3.1.3.7, 3.1.3.97
   H2O + Adenosine 3',5'-bisphosphate -> AMP + Phosphate  (cytosol)
   Genes: k141_63_148

12. Sulfite reductase (NADPH2), EC 1.8.1.2
   5 H+ + 3 NADPH + Sulfite -> 3 H2O + Hydrogen sulfide + 3 NADP+  (cytosol)
   Genes: k141_109_153 or k141_23_156

13. Serine O-acetyltransferase, EC 2.3.1.30
   Acetyl-CoA + L-Serine <-> O-Acetyl-L-serine + CoA  (cytosol)
   Genes: k141_106_34 or k141_90_136

14. Cysteine synthase  Thiosulfate, EC 2.5.1.47, 2.5.1.49, 4.2.99.8
   O-Acetyl-L-serine + Reduced thioredoxin + Thiosulfate -> Acetate + L-Cysteine + H+ + Sulfite + Oxidized thioredoxin  (cytosol)
   Genes: k141_106_33 or k141_23_9

15. O-acetyl-L-serine sulfhydrylase, EC 2.5.1.47
   O-Acetyl-L-serine + Thiosulfate -> Acetate + S-Sulfo-L-cysteine  (cytosol)
   Genes: k141_105_176 or k141_106_33

16. S-sulfo-L-cysteine sulfite lyase
   2 Reduced glutathione + S-Sulfo-L-cysteine -> L-Cysteine + Oxidized glutathione + H+ + Sulfite  (cytosol)

Subsystem: Cysteine Metabolism